De Novo Triacylglycerol Biosynthesis TG(14:0/14:0/18:3(6Z,9Z,12Z)) (SMP0063909, PW064919)

Organism: Mus musculus
Category: Metabolic

Summary
A triglyceride (TG, triacylglycerol, TAG, or triacylglyceride) is an ester derived from glycerol and three fatty acids. Triglycerides are the main constituents of body fat in humans and other animals, as well as vegetable fat. They are also present in the blood to enable the bidirectional transference of adipose fat and blood glucose from the liver, and are a major component of human skin oils (Wikipedia). De novo biosynthesis of triglycerides is also known as the phosphatidic acid pathway, and it is mainly associated with the liver and adipose tissue. All membrane-localized enzymes are coloured dark green in the image. First, dihydroxyacetone phosphate (or glycerone phosphate) from glycolysis is used by the cytosolic enzyme glycerol-3-phosphate dehydrogenase [NAD(+)] to synthesize sn-glycerol 3-phosphate. Second, the mitochondrial outer membrane enzyme glycerol-3-phosphate acyltransferase esterifies an acyl-group to the sn-1 position of sn-glycerol 3-phosphate to form 1-acyl-sn-glycerol 3-phosphate (lysophosphatidic acid or LPA). The next three steps are localized to the endoplasmic reticulum membrane. The enzyme 1-acyl-sn-glycerol-3-phosphate acyltransferase converts LPA into phosphatidic acid (1,2-diacyl-sn-glycerol 3-phosphate) by esterifying an acyl-group to the sn-2 position of the glycerol backbone. Next, magnesium-dependent phosphatidate phosphatase catalyzes the conversion of phosphatidic acid into diacylglycerol. Last, the enzyme diacylglycerol O-acyltransferase synthesizes triacylglycerol from diacylglycerol and a fatty acyl-CoA.

Proteins
Diacylglycerol O-acyltransferase 1 (Dgat1, Q9Z2A7); Glycerol-3-phosphate acyltransferase 1, mitochondrial (Gpam, Q61586); Phosphatidate phosphatase LPIN1 (Lpin1, Q91ZP3); 1-acyl-sn-glycerol-3-phosphate acyltransferase beta (Agpat2, Q8K3K7); Glycerol-3-phosphate dehydrogenase [NAD(+)], cytoplasmic (Gpd1, P13707)

Metabolites
Coenzyme A; DG(14:0/14:0/0:0); Dihydroxyacetone phosphate; Glycerol 3-phosphate; Hydrogen Ion; LPA(14:0/0:0); NAD; NADH; PA(14:0/14:0); Phosphate; TG(14:0/14:0/18:3(6Z,9Z,12Z)); Tetradecanoyl-CoA; Water; gamma-Linolenoyl-CoA

Reactions
1. NADH + Dihydroxyacetone phosphate + Hydrogen Ion => NAD + Glycerol 3-phosphate; catalysed by Glycerol-3-phosphate dehydrogenase [NAD(+)], cytoplasmic (Gpd1)
2. Tetradecanoyl-CoA + Glycerol 3-phosphate => Coenzyme A + LPA(14:0/0:0); catalysed by Glycerol-3-phosphate acyltransferase 1, mitochondrial (Gpam)
3. Transport: LPA(14:0/0:0) [Mitochondrial Outer Membrane] => LPA(14:0/0:0) [Endoplasmic Reticulum Membrane]
4. LPA(14:0/0:0) + Tetradecanoyl-CoA => Coenzyme A + PA(14:0/14:0); catalysed by 1-acyl-sn-glycerol-3-phosphate acyltransferase beta (Agpat2)
5. PA(14:0/14:0) + Water => DG(14:0/14:0/0:0) + Phosphate; catalysed by Phosphatidate phosphatase LPIN1 (Lpin1)
6. DG(14:0/14:0/0:0) + gamma-Linolenoyl-CoA => Coenzyme A + TG(14:0/14:0/18:3(6Z,9Z,12Z)); catalysed by Diacylglycerol O-acyltransferase 1 (Dgat1)

Linked pathways
Glycolysis via Dihydroxyacetone phosphate